SRR9205751.asm1 (Gibbons-Lab/2021_microbiome_course_data): Other Amino Acid Metabolism
Organism: an organism or community that the file does not name
3 reactions and 2 genes.
The model file names no subsystems; reactions are grouped by the subsystem or pathway that their identifiers have in BiGG, VMH, KEGG or MetaCyc, so a group may be only a fragment of its pathway.

reaction | equation | compartment | EC | gene rule | PMID
Amidase | Acetamide + H2O → Acetate + Ammonium | cytosol | 3.5.1.4 | k141_103_142 | -
Choline dehydrogenase | Choline + NAD+ → Betaine aldehyde + H+ + NADH | cytosol | 1.1.1.1 | k141_38_281 | -
NH4OH dissociation | H+ + Ammonium hydroxide ⇌ H2O + Ammonium | cytosol | - | - | -

Genes: k141_103_142, k141_38_281